Organism: Bos taurus
Category: Metabolite Pathway / Metabolic
Propagated by homology from SMP0024228

## Summary
A triglyceride (TG, triacylglycerol, TAG, or triacylglyceride) is an ester derived from glycerol and three fatty acids. Triglycerides are the main constituents of body fat in humans and other animals, as well as vegetable fat. They are also present in the blood to enable the bidirectional transference of adipose fat and blood glucose from the liver, and are a major component of human skin oils. (Wikipedia) De novo biosynthesis of triglycerides is also known as the phosphatidic acid pathway, and it is mainly associated with the liver and adipose tissue. All membrane-localized enzymes are coloured dark green in the image. First, dihydroxyacetone phosphate (or glycerone phosphate) from glycolysis is used by the cytosolic enzyme glycerol-3-phosphate dehydrogenase [NAD(+)] to synthesize sn-glycerol 3-phosphate. Second, the mitochondrial outer membrane enzyme glycerol-3-phosphate acyltransferase esterifies an acyl-group to the sn-1 position of sn-glycerol 3-phosphate to form 1-acyl-sn-glycerol 3-phosphate (lysophosphatidic acid or LPA). The next three steps are localized to the endoplasmic reticulum membrane. The enzyme 1-acyl-sn-glycerol-3-phosphate acyltransferase converts LPA into phosphatidic acid (1,2-diacyl-sn-glycerol 3-phosphate) by esterifying an acyl-group to the sn-2 position of the glycerol backbone. Next, magnesium-dependent phosphatidate phosphatase catalyzes the conversion of phosphatidic acid into diacylglycerol. Last, the enzyme diacylglycerol O-acyltransferase synthesizes triacylglycerol from diacylglycerol and a fatty acyl-CoA.

## Reactions among these elements
1. Dihydroxyacetone phosphate + NADH => Glycerol 3-phosphate + NAD; catalyst: Glycerol-3-phosphate dehydrogenase [NAD(+)], cytoplasmic (GPD1)
2. Linoleoyl-CoA + Glycerol 3-phosphate => Coenzyme A + LysoPA(18:2(9Z,12Z)/0:0); catalyst: Glycerol-3-phosphate acyltransferase (GNPAT), glycerol-3-phosphate acyltransferase
3. LysoPA(18:2(9Z,12Z)/0:0) + cis-Vaccenoyl-CoA => Coenzyme A + PA(18:2(9Z,12Z)/18:1(11Z)); catalyst: 1-Acyl-sn-glycerol-3-phosphate acyltransferase
4. PA(18:2(9Z,12Z)/18:1(11Z)) + Water => DG(18:2(9Z,12Z)/18:1(11Z)/0:0) + Phosphate; catalyst: Phosphatidate phosphatase
5. DG(18:2(9Z,12Z)/18:1(11Z)/0:0) + Adrenoyl-CoA => TG(18:2(9Z,12Z)/18:1(11Z)/22:4(7Z,10Z,13Z,16Z)) + Coenzyme A; catalyst: Diacylglycerol O-acyltransferase

## Proteins
Glycerol-3-phosphate dehydrogenase [NAD(+)], cytoplasmic (GPD1, Q5EA88)

## Metabolites
Adrenoyl-CoA; cis-Vaccenoyl-CoA; Coenzyme A; DG(18:2(9Z,12Z)/18:1(11Z)/0:0); Dihydroxyacetone phosphate; Glycerol 3-phosphate; Hydrogen Ion; Linoleoyl-CoA; LysoPA(18:2(9Z,12Z)/0:0); NAD; NADH; PA(18:2(9Z,12Z)/18:1(11Z)); Phosphate; TG(18:2(9Z,12Z)/18:1(11Z)/22:4(7Z,10Z,13Z,16Z)); Water

## References
PMID 16305752, PMID 16276094, PMID 11860120, PMID 19393038, PMID 11827942, PMID 12077321

Pathway: De Novo Triacylglycerol Biosynthesis TG(18:2(9Z,12Z)/18:1(11Z)/22:4(7Z,10Z,13Z,16Z)) (SMP0156717)